Ascorbate and aldarate metabolism in Pseudomonas oryzihabitans
Subsystem of KBase model GCF_001518815.1, a genome-scale metabolic model of Pseudomonas oryzihabitans. It holds 6 reactions and 6 genes.
The model file names no subsystems; reactions are grouped by the subsystem or pathway that their identifiers have in BiGG, VMH, KEGG or MetaCyc, so a group may be only a fragment of its pathway.

1. L-Arabinono-1,4-lactone lactonohydrolase (rxn01830_c0), EC 3.1.1.15
   H2O + L-Arabinono-1,4-lactone => H+ + L-Arabinonate  (cytosol)
   Genes: APT59_RS15585

2. L-Arabinonate hydro-lyase (rxn01828_c0), EC 4.2.1.25
   L-Arabinonate => H2O + 2-Dehydro-3-deoxy-L-pentonate  (cytosol)
   Genes: APT59_RS15605

3. galactarate hydro-lyase (5-dehydro-4-deoxy-D-glucarate-forming) (rxn03887_c0), EC 4.2.1.42
   D-Mucic acid => H2O + 5-Dehydro-4-deoxy-D-glucarate  (cytosol)
   Genes: APT59_RS21025

4. 5-Dehydro-4-deoxy-D-glucarate hydro-lyase (decarboxylating) (rxn01634_c0), EC 4.2.1.41
   H+ + 5-Dehydro-4-deoxy-D-glucarate => H2O + CO2 + 2,5-Dioxopentanoate  (cytosol)
   Genes: APT59_RS05895

5. D-glucarate hydro-lyase (rxn07845_c0), EC 4.2.1.40
   D-Glucarate => H2O + 2-Dehydro-3-deoxy-D-glucarate  (cytosol)
   Genes: APT59_RS12010 and APT59_RS05535

6. D-Glucarate hydro-lyase (rxn01989_c0), EC 4.2.1.40
   D-Glucarate => H2O + 5-Dehydro-4-deoxy-D-glucarate  (cytosol)
   Genes: APT59_RS12010 and APT59_RS05535